One subsystem of BiGG (Jingyi-Cai/OptME), a genome-scale metabolic model of an organism or community that the file does not name: 16 reactions.
The model file names no subsystems; reactions are grouped by the subsystem or pathway that their identifiers have in BiGG, VMH, KEGG or MetaCyc, so a group may be only a fragment of its pathway.

1. Endo-beta-N-acetylglucosaminidase
   H2O + De-Fuc form of PA6 (w/o peptide linkage) => N-Acetyl-D-glucosamine + De-Fuc, reducing GlcNAc removed form of PA6 (w/o peptide linkage)  (cytosol)

2. SIAASE
   2 H2O + De-Fuc, reducing GlcNAc removed form of PA6 (w/o peptide linkage) => 2 N-Acetylneuraminate + De-Fuc, reducing GlcNAc removed, de-Sia form of PA6 (w/o peptide linkage)  (cytosol)

3. Alpha-fucosidase, lysosomal
   H2O + PA6 => L-Fucose + De-Fuc form of PA6  (compartment l)

4. Glycosylasparaginase, lysosomal
   H2O + De-Fuc form of PA6 => Asn X Ser FSLASH Thr l + De-Fuc form of PA6 (w/o peptide linkage)  (compartment l)

5. Endo-beta-N-acetylglucosaminidase, lysosomal
   H2O + De-Fuc form of PA6 (w/o peptide linkage) => N-Acetyl-D-glucosamine + De-Fuc, reducing GlcNAc removed form of PA6 (w/o peptide linkage)  (compartment l)

6. Sialidase, lysosomal
   2 H2O + De-Fuc, reducing GlcNAc removed form of PA6 (w/o peptide linkage) => 2 N-Acetylneuraminate + De-Fuc, reducing GlcNAc removed, de-Sia form of PA6 (w/o peptide linkage)  (compartment l)

7. Beta-galactosidase, lysosomal
   2 H2O + De-Fuc, reducing GlcNAc removed, de-Sia form of PA6 (w/o peptide linkage) => 2 D-Galactose + De-Fuc, reducing GlcNAc removed, de-Sia, de-Gal form of PA6 (w/o peptide linkage)  (compartment l)

8. Beta-N-acetylhexosaminidase, lysosomal
   2 H2O + De-Fuc, reducing GlcNAc removed, de-Sia, de-Gal form of PA6 (w/o peptide linkage) => 2 N-Acetyl-D-glucosamine + (alpha-D-mannosyl)2-beta-D-mannosyl-N-acetylglucosamine  (compartment l)

9. Alpha-mannosidase, lysosomal
   2 H2O + (alpha-D-mannosyl)2-beta-D-mannosyl-N-acetylglucosamine => 2 D-Mannose + Beta-1,4-mannose-N-acetylglucosamine  (compartment l)

10. Beta-mannosidase, lysosomal
   H2O + Beta-1,4-mannose-N-acetylglucosamine => N-Acetyl-D-glucosamine + D-Mannose  (compartment l)

11. Alpha-mannosidase
   2 H2O + (alpha-D-mannosyl)2-beta-D-mannosyl-N-acetylglucosamine => 2 D-Mannose + Beta-1,4-mannose-N-acetylglucosamine  (cytosol)

12. Endo-beta-N-acetylglucosaminidase
   H2O + N2m2nmasn (w/o peptide linkage) => N-Acetyl-D-glucosamine + Reducing GlcNAc removed form of n2m2nmasn (w/o peptide)  (cytosol)

13. Alpha-fucosidase, extracellular
   H2O + PA6 => L-Fucose + De-Fuc form of PA6  (extracellular space)

14. Glycosylasparaginase, lysosomal
   H2O + N-Acetyl-beta-D-glucosaminyl-1,2-alpha-D-mannosyl-1,3-(N-acetyl-beta-D-glucosaminyl-1,2-alpha-D-mannosyl-1,6)-(N-acetyl-beta-D-glucosaminyl-1,4)-beta-D-mannosyl-1,4-N-acetyl-beta-D-glucosaminyl-R => Asn X Ser FSLASH Thr l + N2m2nmasn (w/o peptide linkage)  (compartment l)

15. Endo-beta-N-acetylglucosaminidase, lysosomal
   H2O + N2m2nmasn (w/o peptide linkage) => N-Acetyl-D-glucosamine + Reducing GlcNAc removed form of n2m2nmasn (w/o peptide)  (compartment l)

16. Beta-N-acetylhexosaminidase, lysosomal
   3 H2O + Reducing GlcNAc removed form of n2m2nmasn (w/o peptide) => 3 N-Acetyl-D-glucosamine + (alpha-D-mannosyl)2-beta-D-mannosyl-N-acetylglucosamine  (compartment l)

Subsystem: N-Glycan Degradation